Lactobacillus_SEED_model (BioSystemsUM/merlinv4_paper): Tyrosine metabolism
Organism: Lactiplantibacillus plantarum WCFS1
5 reactions and 13 genes.
The model file names no subsystems; reactions are grouped by the subsystem or pathway that their identifiers have in BiGG, VMH, KEGG or MetaCyc, so a group may be only a fragment of its pathway.

reaction | equation | compartment | EC | gene rule | PMID
rxn02885_c0: rxn02885 | 2-Hydroxyhepta-2,4-dienedioate → 2-Oxohept-3-enedioate | cytosol_0 | 5.3.2.M1, 5.3.3.- | lp_0931 | -
rxn02363_c0: 3-Hydroxyphenylacetate,NADH:oxygen oxidoreductase (3-hydroxylating) | NADH + O2 + H+ + 3-Hydroxyphenylacetate → H2O + NAD + Homoprotocatechuate | cytosol_0 | 1.14.13.3, 1.14.14.9 | lp_0070 or lp_0071 | -
rxn00033_c0: 4-Hydroxyphenylpyruvate:oxygen oxidoreductase (decarboxylating) | O2 + 2 p-hydroxyphenylpyruvate ⇌ 2 CO2 + 2 4-Hydroxyphenylacetate | cytosol_0 | 1.2.3.13 | lp_0849 or lp_2629 or lp_3587 or lp_0852 or lp_3589 | -
rxn01945_c0: 4-hydroxyphenylacetate,NADH:oxygen oxidoreductase (3-hydroxylating) | NADH + O2 + H+ + 4-Hydroxyphenylacetate → H2O + NAD + Homoprotocatechuate | cytosol_0 | 1.14.13.3, 1.14.14.9 | lp_0070 or lp_0071 | -
rxn03333_c0: 3,4-Dihydroxyphenylethyleneglycol:NAD+ oxidoreductase | NAD + 3,4-Dihydroxyphenylethyleneglycol ⇌ NADH + H+ + 3,4-Dihydroxymandelaldehyde | cytosol_0 | 1.1.1.1 | lp_3662 or lp_3054 or lp_2873 or lp_0329 or lp_1665 | -